Fatty acid activation in an organism or community that the file does not name
Subsystem of LF_bin_17_pep (JianfengLiu1/Biohydrogen_GEMs_iMeta), a genome-scale metabolic model of an organism or community that the file does not name. It holds 3 reactions and 2 genes.
The model file names no subsystems; reactions are grouped by the subsystem or pathway that their identifiers have in BiGG, VMH, KEGG or MetaCyc, so a group may be only a fragment of its pathway.

1. Fatty acid  CoA ligase  hexadecanoate (FACOAL160), EC 6.2.1.3
   ATP + Coenzyme A + Hexadecanoate (n-C16:0) => AMP + Palmitoyl-CoA (n-C16:0CoA) + Diphosphate  (cytosol)
   Genes: LF_bin_17_GM000315 or LF_bin_17_GM001093
   Rhea 30751, 30752; KEGG R01280; MetaNetX MNXR99153

2. Fatty acid  CoA ligase  hexadecenoate (FACOAL161)
   ATP + Coenzyme A + Hexadecenoate (n-C16:1) => AMP + Hexadecenoyl-CoA (n-C16:1CoA) + Diphosphate  (cytosol)
   Genes: LF_bin_17_GM000315 or LF_bin_17_GM001093
   MetaNetX MNXR99156

3. Fatty acid  CoA ligase  octadecenoate (FACOAL181)
   ATP + Coenzyme A + Octadecenoate (n-C18:1) => AMP + Octadecenoyl-CoA (n-C18:1CoA) + Diphosphate  (cytosol)
   Genes: LF_bin_17_GM000315 or LF_bin_17_GM001093
   MetaNetX MNXR99168

Genes: LF_bin_17_GM000315, LF_bin_17_GM001093